I48 (AGStecher/OMM12-Resource): homocysteine and cysteine interconversion
Organism: Bacteroides caecimuris
24 reactions and 3 genes.

1. L-Cystine L-Cysteine-lyase (deaminating), EC 4.4.1.1, 4.2.1.15
   H2O + L-Cystine <-> Pyruvate + NH3 + Thiocysteine  (cytosol)
   Genes: QQR16446_1 or QQR16731_1
   KEGG R02408; MetaNetX MNXR96943

2. Selenomethionine methanethiol-lyase (deaminating), EC 4.4.1.11
   H2O + Selenomethionine <-> NH3 + 2-Oxobutyrate + Methaneselenol  (cytosol)
   Genes: QQR16446_1 or QQR16731_1
   KEGG R04770; MetaNetX MNXR109104

3. Selenocystathionine Lysteine-lyase (deaminating), EC 4.4.1.1, 4.2.1.15
   H2O + Selenocystathionine <-> NH3 + 2-Oxobutyrate + Selenocysteine  (cytosol)
   Genes: QQR16446_1 or QQR16731_1
   KEGG R04930; MetaNetX MNXR104315

4. O-Acetylhomoserine succinate-lyase (adding cysteine), EC 2.5.1.48
   Selenocysteine + O-Acetylhomoserine <-> H+ + Acetate + Selenocystathionine  (cytosol)
   Genes: QQR16446_1 or QQR16731_1

5. O-Acetyl-L-homoserine succinate-lyase (adding cysteine), EC 2.5.1.48
   O-Acetyl-L-homoserine + L-Cysteine <-> H+ + Acetate + Cystathionine  (cytosol)
   Genes: QQR16446_1 or QQR16731_1

6. L-cystathionine cysteine-lyase (deaminating; 2-oxobutanoate-forming), EC 4.4.1.1, 4.2.1.15
   H2O + Cystathionine -> NH3 + 2-Oxobutyrate + L-Cysteine  (cytosol)
   Genes: QQR16446_1 or QQR16731_1

7. L-Cysteine hydrogen-sulfide-lyase (deaminating; pyruvate-forming), EC 4.4.1.1, 4.2.1.15
   H2O + L-Cysteine -> Pyruvate + H+ + NH3 + H2S  (cytosol)
   Genes: QQR16446_1 or QQR16731_1
   KEGG R00782; MetaNetX MNXR96994

8. L-serine hydro-lyase (adding hydrogen sulfide, L-cysteine-forming), EC 4.2.1.22, 4.2.1.21
   H+ + L-Serine + H2S <-> H2O + L-Cysteine  (cytosol)
   Genes: QQR15880_1
   KEGG R00891; MetaNetX MNXR96986

9. O-Succinyl-L-homoserine succinate-lyase (adding cysteine), EC 2.5.1.48
   H+ + Succinate + Cystathionine <-> L-Cysteine + O-Succinyl-L-homoserine  (cytosol)
   Genes: QQR16446_1 or QQR16731_1
   KEGG R02508; MetaNetX MNXR107552

10. O-Succinyl-L-homoserine succinate-lyase (adding cysteine), EC 2.5.1.48
   L-Cysteine + O-Succinyl-L-homoserine <-> H+ + Succinate + (2R)-2-azaniumyl-4-{[(2R)-2-azaniumyl-2-carboxylatoethyl]sulfanyl}butanoate  (cytosol)
   Genes: QQR16446_1 or QQR16731_1

11. O4-succinyl-L-homoserine:L-selenocysteine Se-(3-amino-3-carboxypropyl)transferase, EC 2.5.1.48
   Selenocysteine + O-Succinylhomoserine <-> H+ + Succinate + Selenocystathionine  (cytosol)
   Genes: QQR16446_1 or QQR16731_1

12. O4-succinyl-L-homoserine:hydrogen sulfide S-(3-amino-3-carboxypropyl)transferase, EC 2.5.1.48
   H2S + O-Succinyl-L-homoserine <-> Succinate + Homocysteine  (cytosol)
   Genes: QQR16446_1 or QQR16731_1
   KEGG R01288; MetaNetX MNXR104382

13. L-Serine hydro-lyase (adding homocysteine), EC 4.2.1.22, 4.2.1.21
   L-Serine + Homocysteine <-> H2O + Cystathionine  (cytosol)
   Genes: QQR15880_1
   KEGG R01289; MetaNetX MNXR106903

14. Cystathionine L-homocysteine-lyase (deaminating), EC 4.4.1.13, 4.4.1.6, 4.4.1.8
   H2O + Cystathionine -> Pyruvate + NH3 + Homocysteine  (cytosol)
   Genes: QQR16446_1 or QQR16731_1

15. L-serine hydro-lyase (adding homocysteine; L-cystathionine-forming), EC 4.2.1.22, 4.2.1.21
   L-Serine + Homocysteine <-> H2O + (2R)-2-azaniumyl-4-{[(2R)-2-azaniumyl-2-carboxylatoethyl]sulfanyl}butanoate  (cytosol)
   Genes: QQR15880_1

16. L-cystathionine L-homocysteine-lyase (deaminating; pyruvate-forming), EC 4.4.1.13, 4.4.1.6, 4.4.1.8
   H2O + (2R)-2-azaniumyl-4-{[(2R)-2-azaniumyl-2-carboxylatoethyl]sulfanyl}butanoate -> Pyruvate + NH3 + Homocysteine  (cytosol)
   Genes: QQR16446_1 or QQR16731_1

17. Selenocystathionine L-homocysteine-lyase (deaminating), EC 4.4.1.13, 4.4.1.6, 4.4.1.8
   H2O + Selenocystathionine -> Pyruvate + NH3 + Selenohomocysteine  (cytosol)
   Genes: QQR16446_1 or QQR16731_1
   KEGG R04941; MetaNetX MNXR104316

18. L-Serine hydro-lyase (adding homocysteine), EC 4.2.1.22, 4.2.1.21
   L-Serine + Selenohomocysteine <-> H2O + Selenocystathionine  (cytosol)
   Genes: QQR15880_1
   KEGG R04942; MetaNetX MNXR104317

19. O-phosphorylhomoserine:selenocysteine Se-(3-amino-3-carboxypropyl)transferase, EC 2.5.1.48
   Selenocysteine + O-Phosphorylhomoserine <-> H+ + Phosphate + Selenocystathionine  (cytosol)
   Genes: QQR16446_1 or QQR16731_1
   KEGG R04944; MetaNetX MNXR109239

20. O-succinylhomoserine lyase (methanethiol), EC 2.5.1.48
   MTTL + O-Succinyl-L-homoserine -> H+ + L-Methionine + Succinate  (cytosol)
   Genes: QQR16446_1 or QQR16731_1

21. O-phosphorylhomoserine:selenocysteine Se-(3-amino-3-carboxypropyl)transferase, EC 2.5.1.48
   O-Phospho-L-homoserine + Selenocysteine -> Phosphate + Selenocystathionine  (cytosol)
   Genes: QQR16446_1 or QQR16731_1

22. S-Alkyl-L-cysteine alkylthiol-lyase (deaminating), EC 4.4.1.13, 4.4.1.6, 4.4.1.8
   H+ + H2O + S-Alkyl-L-cysteine -> Pyruvate + NH3 + Alkyl thiol  (cytosol)
   Genes: QQR16446_1 or QQR16731_1
   KEGG R02953; MetaNetX MNXR107849

23. RS-CH2-CH(NH3+)COO- thiol-lyase (deaminating), EC 4.4.1.13, 4.4.1.6, 4.4.1.8
   H+ + H2O + S-Aryl-L-cysteine -> Pyruvate + NH3 + RSH  (cytosol)
   Genes: QQR16446_1 or QQR16731_1
   KEGG R03528; MetaNetX MNXR108231

24. 2-Aminobut-2-enoate aminohydrolase (spontaneous), EC 4.4.1.2
   H2O + 2-Aminobut-2-enoate -> NH3 + 2-Oxobutyrate  (cytosol)
   Genes: QQR16446_1 or QQR16731_1
   KEGG R08637; MetaNetX MNXR112157